Pyruvate metabolism in Azospirillum lipoferum (strain 4B)
Subsystem of Path2Models BMID000000140356, a genome-scale metabolic model of Azospirillum lipoferum (strain 4B). It holds 49 reactions and 109 genes.
The model assigns no subsystems; reactions are grouped by the KEGG pathway of their KEGG reaction, so a group may be only a fragment of its pathway. Arrows are two-way because the pipeline did not curate directions.

1. Acetyl-CoA:acetyl-CoA C-acetyltransferase (MNXR341_i), EC 2.3.1.16, 2.3.1.9
   CoA + acetoacetyl-CoA(4-) <=> 2 acetyl-CoA(4-)  (intracellular)
   Genes: AZOLI_2388 or AZOLI_p10029 or AZOLI_p10676 or AZOLI_p30161

2. acetyl-CoA:enzyme N6-(dihydrolipoyl)lysine S-acetyltransferase (MNXR15075_i), EC 2.3.1.12
   dihydrolipoylprotein + acetyl-CoA(4-) <=> CoA + [Dihydrolipoyllysine-residue acetyltransferase] S-acetyldihydrolipoyllysine  (intracellular)
   Genes: AZOLI_0734 or AZOLI_1331 or AZOLI_p10579 or AZOLI_0735 or AZOLI_0736 or AZOLI_1329 or AZOLI_1330 or AZOLI_1333 or AZOLI_2619 or AZOLI_p10011 or AZOLI_p30577 or AZOLI_p30578 or AZOLI_p60039 or AZOLI_p60040

3. R03270 (MNXR59470_i), EC 1.2.4.1
   H(+) + [Dihydrolipoyllysine-residue acetyltransferase] S-acetyldihydrolipoyllysine + Thiamine diphosphate <=> 2-Hydroxyethyl-ThPP + Enzyme N6-(lipoyl)lysine  (intracellular)
   Genes: AZOLI_0735 or AZOLI_0736 or AZOLI_1329 or AZOLI_1330 or AZOLI_p10011 or AZOLI_p30577 or AZOLI_p30578 or AZOLI_p60039 or AZOLI_p60040 or AZOLI_0734 or AZOLI_1331 or AZOLI_1333 or AZOLI_2619 or AZOLI_p10579

4. pyruvate:thiamin diphosphate acetaldehydetransferase (decarboxylating) (MNXR59103_i), EC 1.2.4.1, 2.2.1.6, 4.1.1.1
   H(+) + H(+) + pyruvate + Thiamine diphosphate <=> CO(2) + 2-Hydroxyethyl-ThPP  (intracellular)
   Genes: AZOLI_0735 or AZOLI_0736 or AZOLI_1329 or AZOLI_1330 or AZOLI_p10011 or AZOLI_p30577 or AZOLI_p30578 or AZOLI_p60039 or AZOLI_p60040 or AZOLI_2236 or AZOLI_2237 or AZOLI_p30534 or AZOLI_0734 or AZOLI_1331 or AZOLI_1333 or AZOLI_2619 or AZOLI_p10579 or MetaCyc_GJAA_6149_MONOMER or MetaCyc_GJAA_6150_MONOMER or MetaCyc_GJAA_1237_MONOMER or MetaCyc_GJAA_1238_MONOMER

5. GTP:oxaloacetate carboxy-lyase (adding GTP;phosphoenolpyruvate-forming) (MNXR55831_i), EC 4.1.1.32
   H(+) + oxaloacetate + GTP <=> CO(2) + GDP(2-) + phosphoenolpyruvate  (intracellular)
   Genes: AZOLI_2969 or AZOLI_p50101 or MetaCyc_GJAA_5784_MONOMER or MetaCyc_GJAA_2760_MONOMER

6. ITP:oxaloacetate carboxy-lyase (adding ITP; phosphoenolpyruvate-forming) (MNXR57656_i), EC 4.1.1.32, 4.1.1.49
   H(+) + CO(2) + phosphoenolpyruvate + IDP <=> ITP(3-) + oxaloacetate  (intracellular)
   Genes: AZOLI_2969 or AZOLI_p50101

7. (S)-malate:NAD+ oxidoreductase (MNXR3464_i), EC 1.1.1.299, 1.1.1.37, 1.1.1.38
   H(+) + NADH(2-) + oxaloacetate <=> NAD(+) + (S)-malate  (intracellular)
   Genes: AZOLI_0207

8. (S)-malate hydro-lyase (fumarate-forming) (MNXR2338_i), EC 4.2.1.2
   H2O + fumarate(2-) <=> (S)-malate  (intracellular)
   Genes: AZOLI_1439 or AZOLI_p10015 or MetaCyc_GJAA_2972_MONOMER or MetaCyc_GJAA_1343_MONOMER

9. (S)-Malate:NADP+ oxidoreductase(oxaloacetate-decarboxylating) (MNXR3471_i), EC 1.1.1.38, 1.1.1.39, 1.1.1.40, 4.1.1.3
   CO(2) + pyruvate + NADPH <=> NADP(+) + (S)-malate  (intracellular)
   Genes: AZOLI_3014 or AZOLI_p10633 or MetaCyc_GJAA_4329_MONOMER or MetaCyc_GJAA_191_MONOMER

10. acetyl-CoA:glyoxylate C-acetyltransferase (thioester-hydrolysing, carboxymethyl-forming) (MNXR3388_i), EC 2.3.3.9, 4.1.3.2
   H2O + acetyl-CoA(4-) + glyoxylate <=> H(+) + CoA + (S)-malate  (intracellular)
   Genes: AZOLI_0237 or AZOLI_p30247 or MetaCyc_GJAA_4751_MONOMER or MetaCyc_GJAA_223_MONOMER

11. (S)-malate:NAD+ oxidoreductase (decarboxylating) (MNXR3470_i), EC 1.1.1.38, 1.1.1.39, 1.1.1.40, 4.1.1.3
   NAD(+) + (S)-malate <=> NADH(2-) + CO(2) + pyruvate  (intracellular)
   Genes: AZOLI_3014 or AZOLI_p10633 or MetaCyc_GJAA_4329_MONOMER or MetaCyc_GJAA_191_MONOMER

12. phosphate:oxaloacetate carboxy-lyase (adding phosphate;phosphoenolpyruvate-forming) (MNXR4381_i), EC 4.1.1.31
   H(+) + oxaloacetate + phosphate <=> CO(2) + H2O + phosphoenolpyruvate  (intracellular)
   Genes: AZOLI_p50101 or AZOLI_2969

13. pyruvate:ubiquinone oxidoreductase (MNXR35807_i), EC 1.2.5.1
   H2O + pyruvate + Ubiquinone <=> CO(2) + acetate + Ubiquinol  (intracellular)
   Genes: AZOLI_p20355

14. Acetaldehyde:NAD+ oxidoreductase (MNXR657_i), EC 1.17.1.4, 1.2.1.18, 1.2.1.19, 1.2.1.21, 1.2.1.22, 1.2.1.24, 1.2.1.28, 1.2.1.3, 1.2.1.31, 1.2.1.32, 1.2.1.36, 1.2.1.39, 1.2.1.41, 1.2.1.46, 1.2.1.47, 1.2.1.48, 1.2.1.5, 1.2.1.69, 1.2.1.8, 1.5.1.12
   H2O + acetaldehyde + NAD(+) <=> 2 H(+) + NADH(2-) + acetate  (intracellular)
   Genes: AZOLI_p10926 or MetaCyc_GJAA_5362_MONOMER or MetaCyc_GJAA_5015_MONOMER or MetaCyc_GJAA_3545_MONOMER or MetaCyc_GJAA_3764_MONOMER

15. ATP:acetate phosphotransferase (MNXR390_i), EC 2.7.2.1, 2.7.2.15
   acetyl phosphate(2-) + ADP <=> acetate + ATP  (intracellular)
   Genes: AZOLI_0599 or AZOLI_p20461 or MetaCyc_GJAA_4251_MONOMER or MetaCyc_GJAA_559_MONOMER

16. ATP:acetate adenylyltransferase (MNXR56306_i), EC 6.2.1.1
   H(+) + acetate + ATP <=> diphosphate(3-) + acetyl AMP  (intracellular)
   Genes: AZOLI_2526 or AZOLI_p10640

17. acetyl adenylate:CoA acetyltransferase (MNXR56276_i), EC 6.2.1.1
   H(+) + AMP + acetyl-CoA(4-) <=> CoA + acetyl AMP  (intracellular)
   Genes: AZOLI_2526 or AZOLI_p10640

18. ATP:pyruvate,phosphate phosphotransferase (MNXR4389_i), EC 2.7.9.1
   pyruvate + ATP + phosphate <=> H(+) + diphosphate(3-) + AMP + phosphoenolpyruvate  (intracellular)
   Genes: AZOLI_0181 or MetaCyc_GJAA_168_MONOMER

19. ATP:pyruvate 2-O-phosphotransferase (MNXR4545_i), EC 2.7.1.40
   pyruvate + ATP <=> H(+) + ADP + phosphoenolpyruvate  (intracellular)
   Genes: AZOLI_p10291 or AZOLI_p10527 or AZOLI_p40106 or AZOLI_0990 or MetaCyc_GJAA_5180_MONOMER or MetaCyc_GJAA_3212_MONOMER or MetaCyc_GJAA_3418_MONOMER

20. NTP:pyruvate O2-phosphotransferase (MNXR15015_i), EC 2.7.1.40
   pyruvate + ribonucleoside triphosphate <=> ribonucleoside diphosphate + phosphoenolpyruvate  (intracellular)
   Genes: AZOLI_p10291 or AZOLI_p10527 or AZOLI_p40106

21. ATP:oxaloacetate carboxy-lyase (transphosphorylating;phosphoenolpyruvate-forming) (MNXR4383_i), EC 4.1.1.49
   CO(2) + ADP + phosphoenolpyruvate <=> ATP + oxaloacetate  (intracellular)
   Genes: AZOLI_2969 or AZOLI_p50101 or MetaCyc_GJAA_5784_MONOMER or MetaCyc_GJAA_2760_MONOMER

22. (S)-Lactate:oxaloacetate oxidoreductase (MNXR6946_i), EC 1.1.99.7
   pyruvate + (S)-malate <=> (S)-lactate + oxaloacetate  (intracellular)
   Genes: AZOLI_2908 or AZOLI_p20379

23. (S)-Lactate:NAD+ oxidoreductase (MNXR3215_i), EC 1.1.1.27
   H(+) + NADH(2-) + pyruvate <=> (S)-lactate + NAD(+)  (intracellular)
   Genes: AZOLI_2908 or AZOLI_p20379 or MetaCyc_GJAA_4183_MONOMER or MetaCyc_GJAA_4329_MONOMER or MetaCyc_GJAA_2702_MONOMER

24. (S)-Lactate:ferricytochrome-c 2-oxidoreductase (MNXR3190_i), EC 1.1.2.3
   2 H(+) + pyruvate + 2 ferrocytochrome c <=> (S)-lactate + 2 ferricytochrome c  (intracellular)
   Genes: AZOLI_p20379 or AZOLI_2908

25. (R)-Lactate:ferricytochrome-c 2-oxidoreductase (MNXR1397_i), EC 1.1.2.4
   2 H(+) + pyruvate + 2 ferrocytochrome c <=> 2 ferricytochrome c + (R)-lactate  (intracellular)
   Genes: AZOLI_0739

26. (R)-S-Lactoylglutathione hydrolase (MNXR2772_i), EC 3.1.2.6
   H(+) + (R)-lactate + glutathione <=> (R)-S-lactoylglutathionate(1-) + H2O  (intracellular)
   Genes: AZOLI_p50213 or MetaCyc_GJAA_5890_MONOMER

27. (R)-S-Lactoylglutathione methylglyoxal-lyase (isomerizing) (MNXR3231_i), EC 4.4.1.5
   methylglyoxal + glutathione <=> (R)-S-lactoylglutathionate(1-)  (intracellular)
   Genes: AZOLI_1084 or AZOLI_p10736 or MetaCyc_GJAA_3602_MONOMER or MetaCyc_GJAA_1576_MONOMER

28. (R)-Lactate:NAD+ oxidoreductase (MNXR3212_i), EC 1.1.1.28
   H(+) + NADH(2-) + pyruvate <=> (R)-lactate + NAD(+)  (intracellular)
   Genes: MetaCyc_GJAA_690_MONOMER

29. (R)-Lactaldehyde:NAD+ 2-oxidoreductase (MNXR3205_i), EC 1.2.1.21, 1.2.1.23
   H2O + NAD(+) + (R)-lactaldehyde <=> 2 H(+) + NADH(2-) + (R)-lactate  (intracellular)

30. enzyme N6-(dihydrolipoyl)lysine:NAD+ oxidoreductase (MNXR60456_i), EC 1.8.1.4
   H(+) + NADH(2-) + Enzyme N6-(lipoyl)lysine <=> dihydrolipoylprotein + NAD(+)  (intracellular)
   Genes: AZOLI_1333 or AZOLI_2619 or AZOLI_0203 or AZOLI_0204 or AZOLI_0734 or AZOLI_0735 or AZOLI_0736 or AZOLI_1329 or AZOLI_1330 or AZOLI_1331 or AZOLI_p10011 or AZOLI_p10579 or AZOLI_p30577 or AZOLI_p30578 or AZOLI_p60039 or AZOLI_p60040

31. acetaldehyde:NAD+ oxidoreductase (CoA-acetylating) (MNXR353_i), EC 1.2.1.10
   H(+) + NADH(2-) + acetyl-CoA(4-) <=> CoA + acetaldehyde + NAD(+)  (intracellular)
   Genes: AZOLI_p10253 or AZOLI_p20688 or MetaCyc_GJAA_5362_MONOMER or MetaCyc_GJAA_5015_MONOMER

32. Acetaldehyde:NADP+ oxidoreductase (MNXR658_i), EC 1.2.1.3, 1.2.1.4, 1.2.1.5
   H2O + NADP(+) + acetaldehyde <=> 2 H(+) + acetate + NADPH  (intracellular)
   Genes: AZOLI_p10926

33. Acetyl phosphate phosphohydrolase (MNXR461_i), EC 3.6.1.7
   H2O + acetyl phosphate(2-) <=> H(+) + acetate + phosphate  (intracellular)
   Genes: AZOLI_0309

34. diphosphate:acetate phosphotransferase (MNXR8294_i), EC 2.7.2.12
   acetyl phosphate(2-) + phosphate <=> diphosphate(3-) + acetate  (intracellular)
   Genes: AZOLI_0599 or AZOLI_p20461

35. Acetate:CoA ligase (ADP-forming) (MNXR9724_i), EC 6.2.1.13
   CoA + acetate + ATP <=> acetyl-CoA(4-) + ADP + phosphate  (intracellular)
   Genes: AZOLI_2526 or AZOLI_p10640 or MetaCyc_GJAA_3512_MONOMER or MetaCyc_GJAA_2345_MONOMER

36. acetyl-CoA:3-methyl-2-oxobutanoate C-acetyltransferase (thioester-hydrolysing, carboxymethyl-forming) (MNXR3135_i), EC 2.3.3.13, 4.1.3.12
   H2O + acetyl-CoA(4-) + 3-methyl-2-oxobutanoate <=> H(+) + CoA + (2S)-2-isopropylmalate(2-)  (intracellular)
   Genes: AZOLI_2284 or AZOLI_2501 or MetaCyc_GJAA_2114_MONOMER or MetaCyc_GJAA_2320_MONOMER

37. acetyl-CoA:2-oxoglutarate C-acetyltransferase (thioester-hydrolysing, carboxymethyl forming) (MNXR2925_i), EC 2.3.3.14, 4.1.3.21
   H2O + 2-oxoglutarate + acetyl-CoA(4-) <=> H(+) + (2R)-homocitrate + CoA  (intracellular)
   Genes: AZOLI_0543 or MetaCyc_GJAA_507_MONOMER

38. acetyl-CoA:phosphate acetyltransferase (MNXR4502_i), EC 2.3.1.8
   CoA + acetyl phosphate(2-) <=> acetyl-CoA(4-) + phosphate  (intracellular)
   Genes: AZOLI_0598 or MetaCyc_GJAA_4250_MONOMER or MetaCyc_GJAA_558_MONOMER

39. Acetyl-CoA:formate C-acetyltransferase (MNXR4175_i), EC 1.97.1.4, 2.3.1.54
   CoA + pyruvate <=> acetyl-CoA(4-) + formate  (intracellular)
   Genes: AZOLI_p30290 or AZOLI_0734 or AZOLI_0735 or AZOLI_0736 or AZOLI_1329 or AZOLI_1330 or AZOLI_1331 or AZOLI_1333 or AZOLI_2619 or AZOLI_p10011 or AZOLI_p10579 or AZOLI_p30577 or AZOLI_p30578 or AZOLI_p60039 or AZOLI_p60040 or MetaCyc_GJAA_4790_MONOMER

40. Acetyl-CoA:carbon-dioxide ligase (ADP-forming) (MNXR358_i), EC 6.4.1.2
   H(+) + malonyl-CoA(5-) + ADP + phosphate <=> acetyl-CoA(4-) + ATP + bicarbonate  (intracellular)
   Genes: AZOLI_0969 or AZOLI_0970 or AZOLI_2641 or AZOLI_2926 or AZOLI_p20718

41. Pyruvate:carbon-dioxide ligase (ADP-forming) (MNXR4112_i), EC 6.4.1.1
   pyruvate + ATP + bicarbonate <=> H(+) + oxaloacetate + ADP + phosphate  (intracellular)

42. (S)-malate:NADP+ oxidoreductase (MNXR3468_i), EC 1.1.1.299, 1.1.1.82
   H(+) + oxaloacetate + NADPH <=> NADP(+) + (S)-malate  (intracellular)
   Genes: AZOLI_0207 or MetaCyc_GJAA_4329_MONOMER or MetaCyc_GJAA_191_MONOMER

43. diphosphate:oxaloacetate carboxy-lyase (transphosphorylating;phosphoenolpyruvate-forming) (MNXR6073_i), EC 4.1.1.38
   CO(2) + phosphoenolpyruvate + phosphate <=> diphosphate(3-) + oxaloacetate  (intracellular)
   Genes: MetaCyc_GJAA_5784_MONOMER or MetaCyc_GJAA_2760_MONOMER

44. pyruvate:ferredoxin 2-oxidoreductase (CoA-acetylating) (MNXR56605_i), EC 1.2.7.-, 1.2.7.1
   H(+) + CO(2) + reduced ferredoxin + acetyl-CoA(4-) <=> CoA + oxidized ferredoxin + pyruvate  (intracellular)
   Genes: AZOLI_0734 or AZOLI_0735 or AZOLI_0736 or AZOLI_1329 or AZOLI_1330 or AZOLI_1331 or AZOLI_1333 or AZOLI_2619 or AZOLI_p10011 or AZOLI_p10579 or AZOLI_p30290 or AZOLI_p30577 or AZOLI_p30578 or AZOLI_p60039 or AZOLI_p60040 or AZOLI_p30297 or MetaCyc_GJAA_4797_MONOMER

45. ATP:pyruvate,water phosphotransferase (MNXR4414_i), EC 2.7.9.2
   H2O + pyruvate + ATP <=> 2 H(+) + AMP + phosphoenolpyruvate + phosphate  (intracellular)
   Genes: AZOLI_p10291 or AZOLI_p10527 or AZOLI_p40106

46. Pyruvate:oxygen 2-oxidoreductase (phosphorylating) (MNXR4372_i), EC 1.2.3.3
   H(+) + pyruvate + dioxygen + phosphate <=> CO(2) + hydrogen peroxide + acetyl phosphate(2-)  (intracellular)
   Genes: MetaCyc_GJAA_4161_MONOMER

47. (R)-Lactaldehyde:NAD+ oxidoreductase (MNXR646_i), EC 1.1.1.21, 1.1.1.78, 1.1.1.79
   H(+) + NADH(2-) + methylglyoxal <=> NAD(+) + (R)-lactaldehyde  (intracellular)
   Genes: AZOLI_0092 or AZOLI_p10924

48. (S)-lactaldehyde:NAD+ oxidoreductase (MNXR3204_i), EC 1.2.1.-, 1.2.1.21, 1.2.1.22
   H2O + (S)-lactaldehyde + NAD(+) <=> 2 H(+) + NADH(2-) + (S)-lactate  (intracellular)
   Genes: MetaCyc_GJAA_3766_MONOMER

49. Succinate:ubiquinone oxidoreductase (MNXR35686_i), EC 1.3.5.1
   succinate(2-) + Ubiquinone <=> Ubiquinol + fumarate(2-)  (intracellular)
   Genes: AZOLI_2811 or AZOLI_2812 or AZOLI_2813 or AZOLI_2814 or AZOLI_p10238